# Metabolic pathways - Alteromonas mediterranea UM7 (part 8 of 8)
KEGG pathway amai01100
Organism: Alteromonas mediterranea UM7 (Prokaryotes > Bacteria > other Gammaproteobacteria > Alteromonas)
Projected from a reference pathway through KEGG orthologs, so not all of it need apply to this organism.

Further reactions:
  D-Glucose 6-phosphate <=> D-Glucose. ATP + D-Glucose <=> ADP + D-Glucose 6-phosphate (R00299, EC 2.7.1.2). Catalysed by glucokinase: I635_12135, I635_12210, I635_20305.
  D-Glucose 6-phosphate <=> D-Fructose 6-phosphate (R00771, EC 5.3.1.9). Catalysed by glucose-6-phosphate isomerase: pgi.
  D-Ornithine <=> 5-Amino-2-oxopentanoic acid. D-Ornithine + 2-Oxo acid <=> 5-Amino-2-oxopentanoic acid + D-Amino acid (R02459, EC 2.6.1.21). Catalysed by D-alanine transaminase: I635_11575.
  Lactosylceramide <=> Glucosylceramide. Lactosylceramide + H2O <=> Glucosylceramide + D-Galactose (R03355, EC 3.2.1.23). Catalysed by beta-galactosidase: I635_01150, lacZ, I635_16180.
  Glutathione <=> Cys-Gly. Glutathione + H2O <=> Cys-Gly + L-Glutamate (R00494, EC 3.4.19.13). Catalysed by gamma-glutamyltranspeptidase / glutathione hydrolase: I635_02170, I635_02690, I635_11410.
  Cys-Gly <=> Glycine + L-Cysteine. Cys-Gly + H2O <=> L-Cysteine + Glycine (R00899, EC 3.4.11.1, 3.4.11.2, 3.4.11.23). Catalysed by leucyl aminopeptidase: I635_15955, I635_16400; aminopeptidase N: pepN (I635_10710); PepB aminopeptidase: I635_18350.
  Glutathione <=> (5-L-Glutamyl)-L-amino acid. Glutathione + L-Amino acid <=> Cys-Gly + (5-L-Glutamyl)-L-amino acid (R01262, EC 2.3.2.2). Catalysed by gamma-glutamyltranspeptidase / glutathione hydrolase: I635_02170, I635_02690, I635_11410.
  Glutathione <=> R-S-Glutathione. RX + Glutathione <=> Halide + R-S-Glutathione (R03522, EC 2.5.1.18). Catalysed by glutathione S-transferase: I635_00945, I635_15300, I635_15780, I635_20400.
  R-S-Glutathione <=> R-S-Cysteinylglycine. R-S-Glutathione + H2O <=> R-S-Cysteinylglycine + L-Glutamate (R03916, EC 2.3.2.2). Catalysed by gamma-glutamyltranspeptidase / glutathione hydrolase: I635_02170, I635_02690, I635_11410.
  R-S-Cysteinylglycine <=> S-Substituted L-cysteine. R-S-Cysteinylglycine + H2O <=> S-Substituted L-cysteine + Glycine (R04951, EC 3.4.11.1, 3.4.11.2, 3.4.11.23). Catalysed by leucyl aminopeptidase: I635_15955, I635_16400; aminopeptidase N: pepN; PepB aminopeptidase: I635_18350.
  Glutathione disulfide <=> Glutathione. 2 Glutathione + NADP+ <=> Glutathione disulfide + NADPH + H+ (R00115, EC 1.8.1.7). Catalysed by glutathione reductase (NADPH): I635_18125.
  Glutathione disulfide <=> Glutathione. Hydrogen peroxide + 2 Glutathione <=> Glutathione disulfide + 2 H2O (R00274, EC 1.11.1.9). Catalysed by glutathione peroxidase: I635_10425, I635_11430.
  Glutathione disulfide <=> Glutathione. 2 Glutathione + ROOH <=> Glutathione disulfide + H2O + ROH (R12578, EC 1.11.1.27). Catalysed by glutathione-dependent peroxiredoxin: I635_15165; glutaredoxin/glutathione-dependent peroxiredoxin: I635_00735.
  Peptide <=> L-Proline. Peptide + H2O <=> L-Proline + Peptide (R00135, EC 3.4.11.5). Catalysed by proline iminopeptidase: I635_18280.
  4-Carboxy-4-hydroxy-2-oxoadipate <=> Oxaloacetate. 4-Carboxy-4-hydroxy-2-oxoadipate <=> Oxaloacetate + Pyruvate (R00350, EC 4.1.3.17). Catalysed by 4-hydroxy-4-methyl-2-oxoglutarate aldolase: I635_18580.
  4-Hydroxy-2-oxoglutarate <=> Glyoxylate. 4-Hydroxy-2-oxoglutarate <=> Pyruvate + Glyoxylate (R00470, EC 4.1.3.42). Catalysed by 2-dehydro-3-deoxyphosphogluconate aldolase / (4S)-4-hydroxy-2-oxoglutarate aldolase: I635_12130, I635_12205, I635_20300.
  L-Asparagine <=> L-Aspartate. L-Asparagine + H2O <=> L-Aspartate + Ammonia (R00485, EC 3.5.1.1). Catalysed by L-asparaginase: ansA (I635_09705); L-asparaginase / beta-aspartyl-peptidase: I635_08875.
  L-Asparagine <=> L-Aspartate. ATP + L-Aspartate + L-Glutamine + H2O <=> AMP + Diphosphate + L-Asparagine + L-Glutamate (R00578, EC 6.3.5.4). Catalysed by asparagine synthase (glutamine-hydrolysing): asnB (I635_06540), I635_14055, I635_14100.
  ITP <=> IDP. ITP + H2O <=> IDP + Orthophosphate (R00719, EC 3.6.1.73). Catalysed by inosine/xanthosine triphosphatase: I635_19595.
  ITP <=> IMP. ITP + H2O <=> IMP + Diphosphate (R00720, EC 3.6.1.66). Catalysed by XTP/dITP diphosphohydrolase: I635_04495; nucleoside triphosphate diphosphatase: I635_03720.
  ITP <=> IDP. ATP + IDP <=> ADP + ITP (R00722, EC 2.7.4.6). Catalysed by nucleoside-diphosphate kinase: I635_13745.
  Ethanol <=> Acetaldehyde. Ethanol + NADP+ <=> Acetaldehyde + NADPH + H+ (R00746, EC 1.1.1.2). Catalysed by alcohol/geraniol dehydrogenase (NADP+): I635_07690.
  Ethanol <=> Acetaldehyde. Ethanol + NAD+ <=> Acetaldehyde + NADH + H+ (R00754, EC 1.1.1.1). Catalysed by S-(hydroxymethyl)glutathione dehydrogenase / alcohol dehydrogenase: I635_15410.
  Mannitol <=> D-Fructose. Mannitol + NAD+ <=> D-Fructose + NADH + H+ (R00868, EC 1.1.1.67). Catalysed by mannitol 2-dehydrogenase: I635_09205.
  Dolichyl phosphate D-mannose <=> GDP-mannose + Dolichyl phosphate. GDP-mannose + Dolichyl phosphate <=> GDP + Dolichyl phosphate D-mannose (R01009, EC 2.4.1.83). Catalysed by dolichol-phosphate mannosyltransferase: I635_03775.
  D-Ribose <=> D-Ribose 5-phosphate. ATP + D-Ribose <=> ADP + D-Ribose 5-phosphate (R01051, EC 2.7.1.15). Catalysed by ribokinase: I635_14875.
  ADP-ribose <=> D-Ribose 5-phosphate. ADP-ribose + H2O <=> AMP + D-Ribose 5-phosphate (R01054, EC 3.6.1.13, 3.6.1.-). Catalysed by ADP-ribose diphosphatase: I635_03145, I635_07535; ADP compounds hydrolase: nudE (I635_19605).
  O-Acetyl-L-homoserine <=> L-Homocysteine. O-Acetyl-L-homoserine + Hydrogen sulfide <=> L-Homocysteine + Acetate (R01287, EC 2.5.1.49). Catalysed by O-acetylhomoserine (thiol)-lyase: I635_11445, I635_15770.
  1,4-beta-D-Xylan <=> D-Xylose. D-Xylose + 1,4-beta-D-Xylan <=> 1,4-beta-D-Xylan + H2O (R01433, EC 3.2.1.37). Catalysed by xylan 1,4-beta-xylosidase: I635_16200.
  D-Xylose <=> D-Xylulose (R01432, EC 5.3.1.5). Catalysed by xylose isomerase: I635_19760.
  Cob(I)alamin <=> Cobamide coenzyme. ATP + Cob(I)alamin <=> Triphosphate + Cobamide coenzyme (R01492, EC 2.5.1.17). Catalysed by cob(I)alamin adenosyltransferase: I635_08335.
  Deoxycytidine <=> dCMP. dCMP + H2O <=> Deoxycytidine + Orthophosphate (R01664, EC 3.1.3.89). Catalysed by 5'-deoxynucleotidase: I635_11640, I635_11695, I635_12035.
  Pyridoxal <=> Pyridoxamine. Pyridoxamine + H2O + Oxygen <=> Pyridoxal + Ammonia + Hydrogen peroxide (R01710, EC 1.4.3.5). Catalysed by pyridoxamine 5'-phosphate oxidase: I635_09125, I635_13385.
  Pyridoxal <=> Pyridoxine. Pyridoxine + Oxygen <=> Pyridoxal + Hydrogen peroxide (R01711, EC 1.4.3.5). Catalysed by pyridoxamine 5'-phosphate oxidase: I635_09125, I635_13385.
  (R)-S-Lactoylglutathione <=> (R)-Lactate. (R)-S-Lactoylglutathione + H2O <=> Glutathione + (R)-Lactate (R01736, EC 3.1.2.6). Catalysed by hydroxyacylglutathione hydrolase: I635_10530, I635_12495, I635_17180.
  O-Acetyl-L-homoserine <=> L-Homoserine. Acetyl-CoA + L-Homoserine <=> CoA + O-Acetyl-L-homoserine (R01776, EC 2.3.1.31). Catalysed by homoserine O-acetyltransferase/O-succinyltransferase: I635_07455; homoserine O-succinyltransferase/O-acetyltransferase: I635_05385.
  D-Glucosamine <=> D-Glucosamine 6-phosphate. ATP + D-Glucosamine <=> ADP + D-Glucosamine 6-phosphate (R01961, EC 2.7.1.8). Catalysed by glucosamine kinase: I635_14820.
  O-Acetyl-L-homoserine <=> L-Homocysteine. O-Acetyl-L-homoserine + Thiosulfate + Thioredoxin + H+ <=> L-Homocysteine + Sulfite + Thioredoxin disulfide + Acetate (R02026). Catalysed by O-acetylhomoserine (thiol)-lyase: I635_11445, I635_15770.
  Imidazole-4-acetaldehyde <=> Imidazole-4-acetate. Imidazole-4-acetaldehyde + NAD+ + H2O <=> Imidazole-4-acetate + NADH + H+ (R04065, EC 1.2.1.3). Catalysed by aldehyde dehydrogenase (NAD+): I635_02675.
  Arachidonate <=> Phosphatidylcholine. Phosphatidylcholine + H2O <=> 1-Acyl-sn-glycero-3-phosphocholine + Arachidonate (R01317, EC 3.1.1.4). Catalysed by phospholipase A1/A2: I635_13665; TAG lipase / steryl ester hydrolase / phospholipase A2 / LPA acyltransferase: I635_12875.
  Nicotinamide D-ribonucleotide <=> NAD+. NAD+ + H2O <=> AMP + Nicotinamide D-ribonucleotide (R00103, EC 3.6.1.22, 3.6.1.9). Catalysed by NAD+ diphosphatase: I635_18820; nucleoside triphosphate diphosphatase: I635_03720.
  Nicotinamide D-ribonucleotide <=> NAD+. ATP + Nicotinamide D-ribonucleotide <=> Diphosphate + NAD+ (R00137, EC 2.7.7.18). Catalysed by nicotinate-nucleotide adenylyltransferase: I635_09755.
  Nicotinamide D-ribonucleotide <=> Nicotinate D-ribonucleotide. Nicotinamide D-ribonucleotide + H2O <=> Nicotinate D-ribonucleotide + Ammonia (R02322, EC 3.5.1.42). Catalysed by nicotinamide-nucleotide amidase: I635_04565.
  Deoxycytidine <=> Deoxyuridine. Deoxycytidine + H2O <=> Deoxyuridine + Ammonia (R02485, EC 3.5.4.5). Catalysed by cytidine deaminase: I635_10155.
  Deoxyuridine <=> dUMP. ATP + Deoxyuridine <=> ADP + dUMP (R02099, EC 2.7.1.21). Catalysed by thymidine kinase: I635_14240.
  Deoxyuridine <=> dUMP. dUMP + H2O <=> Deoxyuridine + Orthophosphate (R02102, EC 3.1.3.89). Catalysed by 5'-deoxynucleotidase: I635_11640, I635_11695, I635_12035.
  (R)-S-Lactoylglutathione <=> Methylglyoxal. (R)-S-Lactoylglutathione <=> Glutathione + Methylglyoxal (R02530, EC 4.4.1.5). Catalysed by lactoylglutathione lyase: I635_06455, I635_14420.
  beta-D-Fructose 6-phosphate <=> alpha-D-Glucose 6-phosphate. alpha-D-Glucose 6-phosphate <=> beta-D-Fructose 6-phosphate (R02740, EC 5.3.1.9). Catalysed by glucose-6-phosphate isomerase: pgi.
  2-Deoxy-D-ribose 5-phosphate <=> Deoxyribose. 2-Deoxy-D-ribose 5-phosphate + ADP <=> Deoxyribose + ATP (R02750, EC 2.7.1.15). Catalysed by ribokinase: I635_14875.
  3-Oxoacyl-[acyl-carrier protein] <=> (3R)-3-Hydroxyacyl-[acyl-carrier protein]. (3R)-3-Hydroxyacyl-[acyl-carrier protein] + NADP+ <=> 3-Oxoacyl-[acyl-carrier protein] + NADPH + H+ (R02767, EC 1.1.1.100). Catalysed by 3-oxoacyl-[acyl-carrier protein] reductase: I635_05155, I635_09085.
  (3R)-3-Hydroxyacyl-[acyl-carrier protein] <=> trans-2,3-Dehydroacyl-[acyl-carrier protein]. (3R)-3-Hydroxyacyl-[acyl-carrier protein] <=> trans-2,3-Dehydroacyl-[acyl-carrier protein] + H2O (R10208, EC 4.2.1.59). Catalysed by 3-hydroxyacyl-[acyl-carrier protein] dehydratase / trans-2-decenoyl-[acyl-carrier protein] isomerase: I635_10775; 3-hydroxyacyl-[acyl-carrier-protein] dehydratase: fabZ.
  UDP-N-acetylmuramoyl-L-alanine <=> UDP-N-acetylmuramoyl-L-alanyl-D-glutamate. ATP + UDP-N-acetylmuramoyl-L-alanine + D-Glutamate <=> ADP + Orthophosphate + UDP-N-acetylmuramoyl-L-alanyl-D-glutamate (R02783, EC 6.3.2.9). Catalysed by UDP-N-acetylmuramoylalanine--D-glutamate ligase: I635_15080.
  UDP-N-acetylmuramoyl-L-alanyl-gamma-D-glutamyl-L-lysine <=> UDPMurNAc(oyl-L-Ala-D-gamma-Glu-L-Lys-D-Ala-D-Ala). ATP + UDP-N-acetylmuramoyl-L-alanyl-gamma-D-glutamyl-L-lysine + D-Alanyl-D-alanine <=> ADP + Orthophosphate + UDPMurNAc(oyl-L-Ala-D-gamma-Glu-L-Lys-D-Ala-D-Ala) (R04573, EC 6.3.2.10). Catalysed by UDP-N-acetylmuramoyl-tripeptide--D-alanyl-D-alanine ligase: I635_15090.
  UDPMurNAc(oyl-L-Ala-D-gamma-Glu-L-Lys-D-Ala-D-Ala) <=> MurAc(oyl-L-Ala-D-gamma-Glu-L-Lys-D-Ala-D-Ala)-diphospho-undecaprenol. UDPMurNAc(oyl-L-Ala-D-gamma-Glu-L-Lys-D-Ala-D-Ala) + di-trans,poly-cis-Undecaprenyl phosphate <=> UMP + MurAc(oyl-L-Ala-D-gamma-Glu-L-Lys-D-Ala-D-Ala)-diphospho-undecaprenol (R05629, EC 2.7.8.13). Catalysed by phospho-N-acetylmuramoyl-pentapeptide-transferase: I635_15085.
  MurAc(oyl-L-Ala-D-gamma-Glu-L-Lys-D-Ala-D-Ala)-diphospho-undecaprenol <=> Undecaprenyl-diphospho-N-acetylmuramoyl-(N-acetylglucosamine)-L-alanyl-gamma-D-glutamyl-L-lysyl-D-alanyl-D-alanine. MurAc(oyl-L-Ala-D-gamma-Glu-L-Lys-D-Ala-D-Ala)-diphospho-undecaprenol + UDP-N-acetyl-alpha-D-glucosamine <=> Undecaprenyl-diphospho-N-acetylmuramoyl-(N-acetylglucosamine)-L-alanyl-gamma-D-glutamyl-L-lysyl-D-alanyl-D-alanine + UDP (R05662, EC 2.4.1.227). Catalysed by UDP-N-acetylglucosamine--N-acetylmuramyl-(pentapeptide) pyrophosphoryl-undecaprenol N-acetylglucosamine transferase: murG.
  Undecaprenyl-diphospho-N-acetylmuramoyl-(N-acetylglucosamine)-L-alanyl-gamma-D-glutamyl-L-lysyl-D-alanyl-D-alanine <=> Undecaprenyl-diphospho-N-acetylmuramoyl-(N-acetylglucosamine)-L-alanyl-gamma-D-glutamyl-L-lysyl-(L-alanyl)-D-alanyl-D-alanine. L-Alanyl-tRNA + Undecaprenyl-diphospho-N-acetylmuramoyl-(N-acetylglucosamine)-L-alanyl-gamma-D-glutamyl-L-lysyl-D-alanyl-D-alanine <=> tRNA(Ala) + Undecaprenyl-diphospho-N-acetylmuramoyl-(N-acetylglucosamine)-L-alanyl-gamma-D-glutamyl-L-lysyl-(L-alanyl)-D-alanyl-D-alanine (R08779, EC 2.3.2.10). Catalysed by serine/alanine adding enzyme: I635_14005.
  XTP <=> Xanthosine 5'-phosphate. XTP + H2O <=> Xanthosine 5'-phosphate + Diphosphate (R02720, EC 3.6.1.66). Catalysed by XTP/dITP diphosphohydrolase: I635_04495.
  Pantetheine <=> Pantetheine 4'-phosphate. ATP + Pantetheine <=> ADP + Pantetheine 4'-phosphate (R02971, EC 2.7.1.33). Catalysed by type III pantothenate kinase: I635_17530.
  Leukotriene B4 <=> Leukotriene A4. Leukotriene A4 + H2O <=> Leukotriene B4 (R03057, EC 3.3.2.6). Catalysed by leukotriene-A4 hydrolase: I635_04145.
  N-Formyl-L-aspartate <=> L-Aspartate. N-Formyl-L-aspartate + H2O <=> Formate + L-Aspartate (R00526, EC 3.5.1.15). Catalysed by aspartoacylase: I635_15020.
  UDP-N-acetylmuramoyl-L-alanine <=> UDP-N-acetylmuramate. ATP + UDP-N-acetylmuramate + L-Alanine <=> ADP + Orthophosphate + UDP-N-acetylmuramoyl-L-alanine (R03193, EC 6.3.2.8). Catalysed by UDP-N-acetylmuramate--alanine ligase: murC (I635_15065).
  4-Trimethylammoniobutanal <=> 4-Trimethylammoniobutanoate. 4-Trimethylammoniobutanal + NAD+ + H2O <=> 4-Trimethylammoniobutanoate + NADH + H+ (R03283, EC 1.2.1.3). Catalysed by aldehyde dehydrogenase (NAD+): I635_02675.
  2-Carboxy-2,5-dihydro-5-oxofuran-2-acetate <=> 2-Oxo-2,3-dihydrofuran-5-acetate. 2-Carboxy-2,5-dihydro-5-oxofuran-2-acetate <=> 2-Oxo-2,3-dihydrofuran-5-acetate + CO2 (R03470, EC 4.1.1.44). Catalysed by 4-carboxymuconolactone decarboxylase: I635_11670.
  Cyanate <=> Carbamate. Cyanate + H+ + HCO3- <=> CO2 + Carbamate (R03546, EC 4.2.1.104). Catalysed by cyanate lyase: I635_07785.
  Carbamate <=> Carbamoyl phosphate. ATP + Carbamate <=> ADP + Carbamoyl phosphate (R01395, EC 6.3.5.5). Catalysed by carbamoyl-phosphate synthase large subunit: carB; carbamoyl-phosphate synthase small subunit: I635_07520.
  L-Selenocysteine <=> L-Alanine + Hydrogen selenide. L-Selenocysteine + Reduced acceptor <=> Hydrogen selenide + L-Alanine + Acceptor (R03599, EC 4.4.1.16). Catalysed by cysteine desulfurase / selenocysteine lyase: I635_13765.
  Linoleate <=> Phosphatidylcholine. Phosphatidylcholine + H2O <=> 1-Acyl-sn-glycero-3-phosphocholine + Linoleate (R07064, EC 3.1.1.4). Catalysed by phospholipase A1/A2: I635_13665; TAG lipase / steryl ester hydrolase / phospholipase A2 / LPA acyltransferase: I635_12875.
  Glutaminyl-tRNA <=> L-Glutamine. ATP + L-Glutamine + tRNA(Gln) <=> AMP + Diphosphate + Glutaminyl-tRNA (R03652, EC 6.1.1.18). Catalysed by glutaminyl-tRNA synthetase: I635_10375.
  Phylloquinone <=> Phylloquinol. Phylloquinone + NADH + H+ <=> Phylloquinol + NAD+ (R03816, EC 1.6.5.2). Catalysed by NAD(P)H dehydrogenase (quinone): I635_11225.
  3-Hydroxyisovaleryl-CoA <=> 3-Methylcrotonyl-CoA. 3-Hydroxyisovaleryl-CoA <=> 3-Methylcrotonyl-CoA + H2O (R04137, EC 4.2.1.17). Catalysed by 3-hydroxyacyl-CoA dehydrogenase / enoyl-CoA hydratase / 3-hydroxybutyryl-CoA epimerase: fadJ; 3-hydroxyacyl-CoA dehydrogenase / enoyl-CoA hydratase / 3-hydroxybutyryl-CoA epimerase / enoyl-CoA isomerase: fadB.
  (2S,3S)-3-Hydroxy-2-methylbutanoyl-CoA <=> 2-Methylacetoacetyl-CoA. (2S,3S)-3-Hydroxy-2-methylbutanoyl-CoA + NAD+ <=> 2-Methylacetoacetyl-CoA + NADH + H+ (R04203, EC 1.1.1.178, 1.1.1.35). Catalysed by 3-hydroxyacyl-CoA dehydrogenase / enoyl-CoA hydratase / 3-hydroxybutyryl-CoA epimerase: fadJ; 3-hydroxyacyl-CoA dehydrogenase / enoyl-CoA hydratase / 3-hydroxybutyryl-CoA epimerase / enoyl-CoA isomerase: fadB; 3-hydroxyacyl-CoA dehydrogenase / 3-hydroxy-2-methylbutyryl-CoA dehydrogenase: I635_20265.
  (2S,3S)-3-Hydroxy-2-methylbutanoyl-CoA <=> 2-Methylbut-2-enoyl-CoA. (2S,3S)-3-Hydroxy-2-methylbutanoyl-CoA <=> 2-Methylbut-2-enoyl-CoA + H2O (R04204, EC 4.2.1.17). Catalysed by 3-hydroxyacyl-CoA dehydrogenase / enoyl-CoA hydratase / 3-hydroxybutyryl-CoA epimerase: fadJ; 3-hydroxyacyl-CoA dehydrogenase / enoyl-CoA hydratase / 3-hydroxybutyryl-CoA epimerase / enoyl-CoA isomerase: fadB.
  2-Methylbut-2-enoyl-CoA <=> (S)-2-Methylbutanoyl-CoA. (S)-2-Methylbutanoyl-CoA + Acceptor <=> 2-Methylbut-2-enoyl-CoA + Reduced acceptor (R03172, EC 1.3.8.7). Catalysed by acyl-CoA dehydrogenase: I635_00595, I635_11740.
  O-1-Alk-1-enyl-2-acyl-sn-glycero-3-phosphoethanolamine <=> 2-Acyl-1-(1-alkenyl)-sn-glycero-3-phosphate. O-1-Alk-1-enyl-2-acyl-sn-glycero-3-phosphoethanolamine + H2O <=> 2-Acyl-1-(1-alkenyl)-sn-glycero-3-phosphate + Ethanolamine (R07385, EC 3.1.4.4). Catalysed by phospholipase D1/2: I635_16820.
  5-Hydroxyindoleacetaldehyde <=> 5-Hydroxyindoleacetate. 5-Hydroxyindoleacetaldehyde + NAD+ + H2O <=> 5-Hydroxyindoleacetate + H+ + NADH (R04903, EC 1.2.1.3). Catalysed by aldehyde dehydrogenase (NAD+): I635_02675.
  L-Selenocystathionine <=> Selenohomocysteine. L-Selenocystathionine + H2O <=> Selenohomocysteine + Ammonia + Pyruvate (R04941, EC 4.4.1.13). Catalysed by cysteine-S-conjugate beta-lyase: I635_10980, I635_15855.
  Selenohomocysteine <=> L-Selenomethionine. Selenohomocysteine + 5-Methyltetrahydropteroyltri-L-glutamate <=> L-Selenomethionine + Tetrahydropteroyltri-L-glutamate (R09365, EC 2.1.1.13, 2.1.1.14). Catalysed by 5-methyltetrahydrofolate--homocysteine methyltransferase: I635_05395; 5-methyltetrahydropteroyltriglutamate--homocysteine methyltransferase: I635_11865.
  L-Selenomethionine <=> Selenomethionyl-tRNA(Met). ATP + L-Selenomethionine + tRNA(Met) <=> AMP + Diphosphate + Selenomethionyl-tRNA(Met) (R04773, EC 6.1.1.10). Catalysed by methionyl-tRNA synthetase: metG (I635_12480).
  Ethanol <=> Acetaldehyde. Ethanol + 2 Ferricytochrome c <=> 2 Ferrocytochrome c + Acetaldehyde + 2 H+ (R05198, EC 1.1.2.8). Catalysed by alcohol dehydrogenase (cytochrome c): I635_16370.
  trans-3-Chloroacrylic acid <=> trans-3-Chloroallyl aldehyde. trans-3-Chloroallyl aldehyde + H2O <=> trans-3-Chloroacrylic acid + 2 H+ (R05237, EC 1.2.1.3). Catalysed by aldehyde dehydrogenase (NAD+): I635_02675.
  trans-3-Chloroallyl aldehyde <=> trans-3-Chloro-2-propene-1-ol. trans-3-Chloro-2-propene-1-ol + NAD+ <=> trans-3-Chloroallyl aldehyde + NADH + H+ (R05233, EC 1.1.1.1). Catalysed by S-(hydroxymethyl)glutathione dehydrogenase / alcohol dehydrogenase: I635_15410.
  trans-3-Chloro-2-propene-1-ol <=> trans-1,3-Dichloropropene. trans-1,3-Dichloropropene + H2O <=> trans-3-Chloro-2-propene-1-ol + Hydrochloric acid (R05367, EC 3.8.1.5). Catalysed by haloalkane dehalogenase: I635_09160.
  cis-3-Chloroacrylic acid <=> cis-3-Chloroallyl aldehyde. cis-3-Chloroallyl aldehyde + H2O <=> cis-3-Chloroacrylic acid + 2 H+ (R05238, EC 1.2.1.3). Catalysed by aldehyde dehydrogenase (NAD+): I635_02675.
  cis-3-Chloroallyl aldehyde <=> cis-3-Chloro-2-propene-1-ol. cis-3-Chloro-2-propene-1-ol + NAD+ <=> cis-3-Chloroallyl aldehyde + NADH + H+ (R05234, EC 1.1.1.1). Catalysed by S-(hydroxymethyl)glutathione dehydrogenase / alcohol dehydrogenase: I635_15410.
  cis-3-Chloro-2-propene-1-ol <=> cis-1,3-Dichloropropene. cis-1,3-Dichloropropene + H2O <=> cis-3-Chloro-2-propene-1-ol + Hydrochloric acid (R05368, EC 3.8.1.5). Catalysed by haloalkane dehalogenase: I635_09160.
  Chloroacetic acid <=> Chloroacetaldehyde. Chloroacetaldehyde + NAD+ + H2O <=> Chloroacetic acid + NADH + H+ (R05286, EC 1.2.1.3). Catalysed by aldehyde dehydrogenase (NAD+): I635_02675.
  Chloroacetaldehyde <=> 2-Chloroethanol. 2-Chloroethanol + 2 Ferricytochrome c <=> Chloroacetaldehyde + 2 Ferrocytochrome c + 2 H+ (R05285, EC 1.1.2.8). Catalysed by alcohol dehydrogenase (cytochrome c): I635_16370.
  2-Chloroethanol <=> 1,2-Dichloroethane. 1,2-Dichloroethane + H2O <=> 2-Chloroethanol + Hydrochloric acid (R05284, EC 3.8.1.5). Catalysed by haloalkane dehalogenase: I635_09160.
  Chloroacetic acid <=> Glycolate. Chloroacetic acid + H2O <=> Glycolate + Hydrochloric acid (R05287, EC 3.8.1.2). Catalysed by 2-haloacid dehalogenase: I635_01870, I635_09030.
  Reduced riboflavin <=> Riboflavin. Reduced riboflavin + NADP+ <=> Riboflavin + NADPH + H+ (R05707, EC 1.5.1.41). Catalysed by NAD(P)H-flavin reductase: fre.
  1-(1-Alkenyl)-sn-glycero-3-phosphoethanolamine <=> O-1-Alk-1-enyl-2-acyl-sn-glycero-3-phosphoethanolamine. O-1-Alk-1-enyl-2-acyl-sn-glycero-3-phosphoethanolamine + H2O <=> 1-(1-Alkenyl)-sn-glycero-3-phosphoethanolamine + Carboxylate (R07379, EC 3.1.1.4). Catalysed by phospholipase A1/A2: I635_13665; TAG lipase / steryl ester hydrolase / phospholipase A2 / LPA acyltransferase: I635_12875.
  Reduced riboflavin <=> Riboflavin. Reduced riboflavin + NAD+ <=> Riboflavin + NADH + H+ (R09750, EC 1.5.1.41). Catalysed by NAD(P)H-flavin reductase: fre.
  Linamarin <=> Acetone cyanohydrin. Linamarin + H2O <=> Acetone cyanohydrin + beta-D-Glucose (R10040, EC 3.2.1.21). Catalysed by beta-glucosidase: I635_18970, I635_19780; beta-glucosidase: I635_18980.
  (S)-2-Aminobutanoate <=> 2-Oxobutanoate. (S)-2-Aminobutanoate + 2-Oxoglutarate <=> 2-Oxobutanoate + L-Glutamate (R10991, EC 2.6.1.42). Catalysed by branched-chain amino acid aminotransferase: I635_01980.
  (S)-2-Aminobutanoate <=> gamma-L-Glutamyl-L-2-aminobutyrate. ATP + L-Glutamate + (S)-2-Aminobutanoate <=> ADP + Orthophosphate + gamma-L-Glutamyl-L-2-aminobutyrate (R10993, EC 6.3.2.2). Catalysed by glutamate---cysteine ligase: I635_06340.
  gamma-L-Glutamyl-L-2-aminobutyrate <=> Ophthalmate. ATP + gamma-L-Glutamyl-L-2-aminobutyrate + Glycine <=> ADP + Orthophosphate + Ophthalmate (R10994, EC 6.3.2.3). Catalysed by glutathione synthase: I635_15235.
  Oxamate <=> Oxalate. Oxamate + H2O <=> Oxalate + Ammonia (R11617, EC 3.5.1.126). Catalysed by oxamate amidohydrolase: I635_08105.
  H. pylori KDO2-lipid IVA <=> Stearoyl-KDO2-lipid IVA. Octadecanoyl-[acyl-carrier protein] + H. pylori KDO2-lipid IVA <=> Stearoyl-KDO2-lipid IVA + Acyl-carrier protein (R12193, EC 2.3.1.-). Catalysed by Kdo2-lipid IVA lauroyltransferase/acyltransferase: I635_14205.
  Acyl-[acyl-carrier protein] <=> Acyl phosphate. Acyl-[acyl-carrier protein] + Orthophosphate <=> Acyl phosphate + Acyl-carrier protein (R12240, EC 2.3.1.274). Catalysed by phosphate acyltransferase: I635_09070.
  Daidzin <=> Daidzein. Daidzin + H2O <=> Daidzein + beta-D-Glucose (R13051, EC 3.2.1.21). Catalysed by beta-glucosidase: I635_18970, I635_19780; beta-glucosidase: I635_18980.
  Acyl-[acyl-carrier protein] + Malonyl-[acyl-carrier protein] <=> 3-Oxoacyl-[acyl-carrier protein] + CO2 + Acyl-carrier protein (R02768, EC 2.3.1.179, 2.3.1.41). Catalysed by 3-oxoacyl-[acyl-carrier-protein] synthase I: I635_12685; 3-oxoacyl-[acyl-carrier-protein] synthase II: I635_09095.
  1,3,4,6-Tetrachloro-1,4-cyclohexadiene + H2O <=> 2,4,5-Trichloro-2,5-cyclohexadiene-1-ol + Hydrochloric acid (R05369, EC 3.8.1.5). Catalysed by haloalkane dehalogenase: I635_09160.
  2,4,5-Trichloro-2,5-cyclohexadiene-1-ol + H2O <=> 2,5-Dichloro-2,5-cyclohexadiene-1,4-diol + Hydrochloric acid (R05370, EC 3.8.1.5). Catalysed by haloalkane dehalogenase: I635_09160.

Other genes on the map:
  I635_10865: cbb3-type cytochrome c oxidase subunit I [K00404; EC 7.1.1.9]
  I635_10870: cbb3-type cytochrome c oxidase subunit II [K00405]
  I635_10880: cytochrome c oxidase, cbb3-type subunit III [K00406]
  I635_10875: cytochrome c oxidase subunit CcoQ [K00407]
  I635_03820: Ubiquinol-cytochrome C reductase iron-sulfur subunit [K00411; EC 7.1.1.8]
  I635_03825: ubiquinol-cytochrome c reductase, cytochrome B [K00412]
  I635_03830: cytochrome c1 [K00413]
  I635_16905: delta-9 fatty acid desaturase [K00507; EC 1.14.19.1]
  I635_20445: F0F1 ATP synthase subunit A [K02108]
  I635_20435: F0F1 ATP synthase subunit B [K02109]
  I635_20440: F0F1 ATP synthase subunit C [K02110]
  I635_20425: F0F1 ATP synthase subunit alpha [K02111; EC 7.1.2.2, 7.2.2.1]
  I635_20415: F0F1 ATP synthase subunit beta [K02112; EC 7.1.2.2, 7.2.2.1]
  I635_20430: ATP synthase F1 subunit delta [K02113]
  I635_20410: F0F1 ATP synthase subunit epsilon [K02114]
  I635_20420: F0F1 ATP synthase subunit gamma [K02115]
  I635_19915: cytochrome C oxidase assembly protein [K02258]
  I635_19920: cytochrome c oxidase subunit I [K02274; EC 7.1.1.9]
  I635_16735: cytochrome c oxidase chain II protein [K02275; EC 7.1.1.9]
  I635_19925: cytochrome c oxidase, subunit II [K02275; EC 7.1.1.9]
  I635_19910: cytochrome c oxidase subunit III [K02276; EC 7.1.1.9]
  I635_19280: cytochrome o ubiquinol oxidase subunit III [K02299]
  I635_19275: cytochrome o ubiquinol oxidase protein [K02300]
  I635_02070: lipopolysaccharide heptosyltransferase-1 [K02841; EC 2.4.99.23]
  I635_15100: peptidoglycan synthetase FtsI [K03587; EC 3.4.16.4]
  I635_19080: respiratory NADH dehydrogenase II [K03885; EC 1.6.5.9]
  I635_02130: penicillin-binding protein 1B [K05365; EC 2.4.99.28, 3.4.16.4]
  I635_02335: bifunctional murein transglycosylase/transpeptidase [K05366; EC 2.4.99.28, 3.4.16.4]
  I635_09740: cell elongation-specific transpeptidase [K05515; EC 3.4.16.4]
  I635_09725: D-alanyl-D-alanine carboxypeptidase [K07258; EC 3.4.16.4]
  I635_16730: cytochrome c oxidase subunit I [K15408; EC 7.1.1.9]
  I635_06295: fatty acid desaturase [K22769; EC 1.14.19.-]
  I635_06300: oxidoreductase [K22770]

Modules complete in this genome:
  Valine/isoleucine biosynthesis, pyruvate => valine / 2-oxobutanoate => isoleucine (M00019)
  Serine biosynthesis, glycerate-3P => serine (M00020)
  Cysteine biosynthesis, serine => cysteine (M00021)
  Shikimate pathway, phosphoenolpyruvate + erythrose-4P => chorismate (M00022)
  Tryptophan biosynthesis, chorismate => tryptophan (M00023)
  Riboflavin biosynthesis, plants and bacteria, GTP => riboflavin/FMN/FAD (M00125)
  Tetrahydrofolate biosynthesis, GTP => THF (M00126)
  Histidine biosynthesis, PRPP => histidine (M00026)
  De novo purine biosynthesis, PRPP + glutamine => IMP (M00048)
  Adenine ribonucleotide biosynthesis, IMP => ADP,ATP (M00049)
  Guanine ribonucleotide biosynthesis, IMP => GDP,GTP (M00050)
  Pyrimidine ribonucleotide biosynthesis, UMP => UDP/UTP,CDP/CTP (M00052)
  Cytochrome c oxidase, cbb3-type (M00156)
  Deoxyribonucleotide biosynthesis, ADP/GDP/CDP/UDP => dATP/dGTP/dCTP/dUTP (M00053)
  Leucine degradation, leucine => acetoacetate + acetyl-CoA (M00036)
  beta-Oxidation, acyl-CoA synthesis (M00086)
  CMP-KDO biosynthesis, ribulose-5P => CMP-KDO (M00063)
  Histidine degradation, histidine => N-formiminoglutamate => glutamate (M00045)
  Succinate dehydrogenase, prokaryotes (M00149)
  Citrate cycle, first carbon oxidation, oxaloacetate => 2-oxoglutarate (M00010)
  Citrate cycle, second carbon oxidation, 2-oxoglutarate => oxaloacetate (M00011)
  Glyoxylate cycle (M00012)
  Glycolysis, core module involving three-carbon compounds (M00002)
  Gluconeogenesis, oxaloacetate => fructose-6P (M00003)
  Pentose phosphate pathway (Pentose phosphate cycle) (M00004)
  PRPP biosynthesis, ribose-5P => PRPP (M00005)
  Pentose phosphate pathway, oxidative phase, glucose-6P => ribulose-5P (M00006)
  Glycolysis (Embden-Meyerhof pathway), glucose => pyruvate (M00001)
  NAD biosynthesis, aspartate => quinolinate => NAD (M00115)
  Ubiquinone biosynthesis, prokaryotes, chorismate (+ polyprenyl-PP) => ubiquinol (M00117)
  Glutathione biosynthesis, glutamate => glutathione (M00118)
  Pentose phosphate pathway, non-oxidative phase, fructose-6P => ribose-5P (M00007)
  Entner-Doudoroff pathway, glucose-6P => glyceraldehyde-3P + pyruvate (M00008)
  Citrate cycle (TCA cycle, Krebs cycle) (M00009)
  Proline biosynthesis, glutamate => proline (M00015)
  Lysine biosynthesis, succinyl-DAP pathway, aspartate => lysine (M00016)
  Threonine biosynthesis, aspartate => homoserine => threonine (M00018)
  Coenzyme A biosynthesis, pantothenate => CoA (M00120)
  Heme biosynthesis, plants and bacteria, glutamate => heme (M00121)
  Biotin biosynthesis, pimeloyl-ACP/CoA => biotin (M00123)
  Pyridoxal phosphate biosynthesis, erythrose-4P => pyridoxal-P (M00124)
  Assimilatory sulfate reduction, sulfate => H2S (M00176)
  Cytochrome bc1 complex respiratory unit (M00151)
  Cytochrome c oxidase, prokaryotes (M00155)
  UDP-Glc biosynthesis, Glc => UDP-Glc (M00549)
  Betaine biosynthesis, choline => betaine (M00555)
  Glycine cleavage system (M00621)
  Galactose degradation, Leloir pathway, galactose => alpha-D-glucose-1P (M00632)
  Cytochrome o ubiquinol oxidase (M00417)
  UDP-Gal biosynthesis, Gal => UDP-Gal (M00554)
  Isoleucine biosynthesis, threonine => 2-oxobutanoate => isoleucine (M00570)
  F-type ATPase, prokaryotes and chloroplasts (M00157)
  Phosphate acetyltransferase-acetate kinase pathway, acetyl-CoA => acetate (M00579)
  Leucine biosynthesis, 2-oxoisovalerate => 2-oxoisocaproate (M00432)
  Fatty acid biosynthesis, initiation (M00082)
  Fatty acid biosynthesis, elongation (M00083)
  CAM (Crassulacean acid metabolism), dark (M00168)
  Pyruvate oxidation, pyruvate => acetyl-CoA (M00307)
  beta-Oxidation (M00087)
  Phosphatidylethanolamine (PE) biosynthesis, PA => PS => PE (M00093)
  Arginine biosynthesis, ornithine => arginine (M00844)
  Siroheme biosynthesis, glutamyl-tRNA => siroheme (M00846)
  Glycogen degradation, glycogen => glucose-6P (M00855)
  dTDP-L-Rha biosynthesis, Glc-1P => dTDP-L-Rha (M00793)
  Glycogen biosynthesis, glucose-1P => glycogen/starch (M00854)
  Lipoic acid biosynthesis, plants and bacteria, octanoyl-ACP => dihydrolipoyl-E2/H (M00881)
  Molybdenum cofactor biosynthesis, GTP => molybdenum cofactor (M00880)
  Pyrimidine degradation, uracil => 3-hydroxypropanoate (M00939)
  Proline degradation, proline => glutamate (M00970)
  Guanine ribonucleotide degradation, GMP => Urate (M00959)
  UDP-GlcNAc biosynthesis, prokaryotes, Fru-6P => UDP-GlcNAc (M00909)
  UDP-MurNAc biosynthesis, Fru-6P => UDP-MurNAc (M00995)
  UDP-GlcA/GalA biosynthesis, UDP-Glc => UDP-GlcA => UDP-GalA (M00999)
  UDP-ManNAcA biosynthesis, UDP-GlcNAc => UDP-ManNAcA (M01014)
  UDP-Galf biosynthesis, UDP-Glc => UDP-Galf (M01004)
  Methylcitrate cycle (M00982)
  GDP-Man biosynthesis, Fru-6P => GDP-Man (M01000)

Related pathways:
  Glycolysis / Gluconeogenesis; Citrate cycle (TCA cycle); Pentose phosphate pathway; Pentose and glucuronate interconversions; Fructose and mannose metabolism; Galactose metabolism; Ascorbate and aldarate metabolism; Fatty acid biosynthesis; Fatty acid degradation; Mycolic acid biosynthesis; Ubiquinone and other terpenoid-quinone biosynthesis; Oxidative phosphorylation; Arginine biosynthesis; Purine metabolism; Pyrimidine metabolism; Alanine, aspartate and glutamate metabolism; Glycine, serine and threonine metabolism; Monobactam biosynthesis; Cysteine and methionine metabolism; Valine, leucine and isoleucine degradation; Valine, leucine and isoleucine biosynthesis; Lysine biosynthesis; Lysine degradation; Arginine and proline metabolism; Carbapenem biosynthesis; Histidine metabolism; Tyrosine metabolism; Phenylalanine metabolism; Chlorocyclohexane and chlorobenzene degradation; Benzoate degradation; Tryptophan metabolism; Phenylalanine, tyrosine and tryptophan biosynthesis; Novobiocin biosynthesis; beta-Alanine metabolism; Taurine and hypotaurine metabolism; Selenocompound metabolism; Cyanoamino acid metabolism; D-Amino acid metabolism; Glutathione metabolism; Starch and sucrose metabolism; Other glycan degradation; Amino sugar and nucleotide sugar metabolism; Streptomycin biosynthesis; Polyketide sugar unit biosynthesis; Acarbose and validamycin biosynthesis; Lipopolysaccharide biosynthesis; O-Antigen nucleotide sugar biosynthesis; O-Antigen repeat unit biosynthesis; Exopolysaccharide biosynthesis; Peptidoglycan biosynthesis; Teichoic acid biosynthesis; Glycerolipid metabolism; Inositol phosphate metabolism; Glycerophospholipid metabolism; Ether lipid metabolism; Arachidonic acid metabolism; alpha-Linolenic acid metabolism; Sphingolipid metabolism; Pyruvate metabolism; Toluene degradation; Chloroalkane and chloroalkene degradation; Naphthalene degradation; Aminobenzoate degradation; Glyoxylate and dicarboxylate metabolism; Nitrotoluene degradation; Propanoate metabolism; Styrene degradation; Butanoate metabolism; C5-Branched dibasic acid metabolism; One carbon pool by folate; Methane metabolism; Carbon fixation by Calvin cycle; Other carbon fixation pathways; Thiamine metabolism; Riboflavin metabolism; Vitamin B6 metabolism; Nicotinate and nicotinamide metabolism; Pantothenate and CoA biosynthesis; Biotin metabolism; Lipoic acid metabolism; Folate biosynthesis; Porphyrin metabolism; Terpenoid backbone biosynthesis; Limonene degradation; Pinene, camphor and geraniol degradation; Nitrogen metabolism; Sulfur metabolism; Caprolactam degradation; Degradation of flavonoids; Biosynthesis of various plant secondary metabolites; Biosynthesis of unsaturated fatty acids
